Organism: Caenorhabditis elegans
Category: Metabolite Pathway / Metabolic

## Summary
A triglyceride (TG, triacylglycerol, TAG, or triacylglyceride) is an ester derived from glycerol and three fatty acids. Triglycerides are the main constituents of body fat in humans and other animals, as well as vegetable fat (Wikipedia). De novo biosynthesis of triglycerides is also known as the phosphatidic acid pathway. All membrane-localized enzymes are coloured dark green in the image. First, dihydroxyacetone phosphate (or glycerone phosphate) from glycolysis is used by the cytoplasmic enzyme glycerol-3-phosphate dehydrogenase [NAD(+)] to synthesize sn-glycerol 3-phosphate. Second, the mitochondrial outer membrane enzyme glycerol-3-phosphate acyltransferase esterifies an acyl-group to the sn-1 position of sn-glycerol 3-phosphate to form 1-acyl-sn-glycerol 3-phosphate (lysophosphatidic acid or LPA). The next three steps are localized to the endoplasmic reticulum membrane. The enzyme 1-acyl-sn-glycerol-3-phosphate acyltransferase converts LPA into phosphatidic acid (1,2-diacyl-sn-glycerol 3-phosphate) by esterifying an acyl-group to the sn-2 position of the glycerol backbone. Next, phosphatidate phosphatase catalyzes the conversion of phosphatidic acid into diacylglycerol. Last, the enzyme diacylglycerol O-acyltransferase synthesizes triacylglycerol from diacylglycerol and a fatty acyl-CoA.

## Reactions
1. NADH + Dihydroxyacetone phosphate + Hydrogen Ion => NAD + Glycerol 3-phosphate; enzyme: Glycerol-3-phosphate dehydrogenase [NAD(+)], cytoplasmic (gpdh-2)
2. Isoheptadecanoyl-CoA + Glycerol 3-phosphate => Coenzyme A + LPA(i-17:0/0:0); enzyme: Probable glycerol-3-phosphate acyltransferase, mitochondrial (acl-6)
3. Transport: LPA(i-17:0/0:0) [Mitochondrial Outer Membrane] => LPA(i-17:0/0:0) [Endoplasmic Reticulum Membrane]
4. LPA(i-17:0/0:0) + Oleoyl-CoA => Coenzyme A + PA(i-17:0/18:1(9Z)); enzyme: Putative 1-acyl-sn-glycerol-3-phosphate acyltransferase acl-1 (acl-1)
5. Water + PA(i-17:0/18:1(9Z)) => DG(i-17:0/18:1(9Z)/0:0) + Phosphate; enzyme: LiPIN (Mammalian lipodystrophy associated) homolog (lpin-1)
6. Linoleoyl-CoA + DG(i-17:0/18:1(9Z)/0:0) => Coenzyme A + TG(i-17:0/18:1(9Z)/18:2(9Z,12Z)); enzyme: O-acyltransferase (mboa-2)

## Linked pathways
Glycolysis via Dihydroxyacetone phosphate

## Proteins
Probable glycerol-3-phosphate dehydrogenase 2 (gpdh-2, P34517); O-acyltransferase (mboa-2, Q9NCE1); LiPIN (Mammalian lipodystrophy associated) homolog (lpin-1, Q9XXT5); Putative 1-acyl-sn-glycerol-3-phosphate acyltransferase acl-1 (acl-1, Q93841); Probable glycerol-3-phosphate acyltransferase, mitochondrial (acl-6, Q22949)

## Metabolites
Coenzyme A; DG(i-17:0/18:1(9Z)/0:0); Dihydroxyacetone phosphate; Glycerol 3-phosphate; Hydrogen Ion; Isoheptadecanoyl-CoA; LPA(i-17:0/0:0); Linoleoyl-CoA; NAD; NADH; Oleoyl-CoA; PA(i-17:0/18:1(9Z)); Phosphate; TG(i-17:0/18:1(9Z)/18:2(9Z,12Z)); Water

## References
PMID 8944226, PMID 28978773, PMID 26121959, PMID 7906398, PMID 9851916, PMID 11171173

Pathway: De Novo Triacylglycerol Biosynthesis TG(i-17:0/18:1(9Z)/18:2(9Z,12Z)) (SMP0085976, PW086995)